Glutamate metabolism in an organism or community that the file does not name
Subsystem of P3_B1 (Mvgnu/glyclact), a genome-scale metabolic model of an organism or community that the file does not name. It holds 3 reactions and 4 genes.
The model file names no subsystems; reactions are grouped by the subsystem or pathway that their identifiers have in BiGG, VMH, KEGG or MetaCyc, so a group may be only a fragment of its pathway.

- ATP + L-Glutamate + Ammonium → ADP + L-Glutamine + H+ + Phosphate in the cytosol. Glutamine synthetase (EC 6.3.1.2), encoded by HABNMBOG_02028. Rhea 16169, 16170; KEGG R00253; MetaNetX MNXR100024.
- 2-Oxoglutarate + L-Glutamine + H+ + Nicotinamide adenine dinucleotide phosphate - reduced → 2 L-Glutamate + Nicotinamide adenine dinucleotide phosphate in the cytosol. Glutamate synthase (NADPH) (EC 1.4.1.13), encoded by HABNMBOG_01285 and HABNMBOG_01286. Rhea 15501, 15502; KEGG R00114; MetaNetX MNXR100291.
- L-Glutamate + H+ → 4-Aminobutanoate + CO2 in the cytosol. Glutamate Decarboxylase (EC 4.1.1.15), encoded by HABNMBOG_01290. Rhea 17785, 17786; KEGG R00261; MetaNetX MNXR95942.